metacyc:L-glutamate degradation IV in Escherichia coli K-12
Subsystem of Escherichia coli str. K-12 substr. MG1655 (brsynth/rpExtractSink), a genome-scale metabolic model of Escherichia coli K-12. It holds 3 reactions and 4 genes.
The model file names no subsystems; reactions are grouped by the subsystem or pathway that their identifiers have in BiGG, VMH, KEGG or MetaCyc, so a group may be only a fragment of its pathway.

reaction | equation | compartment | EC | gene rule | PMID
R835EDBFE | 4-aminobutanoate + 2-oxoglutarate => succinate semialdehyde + L-glutamate | cytoplasm | 2.6.1.19 | GABT_ECOLI or PUUE_ECOLI | -
RCD50B273 | succinate semialdehyde + H2O + NAD(+) => 2 H(+) + NADH + succinate | cytoplasm | 1.2.1.16, 1.2.1.24 | - | -
RAC97DA3F | H(+) + L-glutamate => CO2 + 4-aminobutanoate | cytoplasm | 4.1.1.15 | DCEA_ECOLI or DCEB_ECOLI | -